Anaplerotic Reactions in an organism or community that the file does not name
Subsystem of SRR9220559.asm1 (Gibbons-Lab/2021_microbiome_course_data), a genome-scale metabolic model of an organism or community that the file does not name. It holds 8 reactions and 11 genes.
The model file names no subsystems; reactions are grouped by the subsystem or pathway that their identifiers have in BiGG, VMH, KEGG or MetaCyc, so a group may be only a fragment of its pathway.

- Isocitrate => Glyoxylate + Succinate in the cytosol. Isocitrate lyase (EC 4.1.3.1), encoded by k141_180_5.
- Acetyl-CoA + Glyoxylate + H2O => Coenzyme A + H+ + L-Malate in the cytosol. Malate synthase (EC 2.3.3.9), encoded by k141_180_4 or k141_46_96.
- L-Malate + Nicotinamide adenine dinucleotide => CO2 + Nicotinamide adenine dinucleotide - reduced + Pyruvate in the cytosol. Malic enzyme (NAD) (EC 1.1.1.38, 1.1.1.39), encoded by k141_102_15 or k141_30_38.
- L-Malate + Nicotinamide adenine dinucleotide phosphate => CO2 + Nicotinamide adenine dinucleotide phosphate - reduced + Pyruvate in the cytosol. Malic enzyme (NADP) (EC 1.1.1.40), encoded by k141_102_15 or k141_30_38.
- H2O + Diphosphate => H+ + 2 Phosphate in the cytosol. Inorganic diphosphatase (EC 3.6.1.1), encoded by k141_210_3 or k141_227_94 or k141_41_112 or k141_99_21.
- H2O + Inorganic triphosphate => H+ + Phosphate + Diphosphate in the cytosol. Inorganic triphosphatase (EC 3.6.1.25), encoded by k141_41_112 or k141_99_21.
- CO2 + H2O + Phosphoenolpyruvate => H+ + Oxaloacetate + Phosphate in the cytosol. Phosphoenolpyruvate carboxylase (EC 4.1.1.31), encoded by k141_137_12.
- ATP + Oxaloacetate => ADP + CO2 + Phosphoenolpyruvate in the cytosol. Phosphoenolpyruvate carboxykinase (EC 4.1.1.49), encoded by k141_43_65.

Genes: k141_180_5, k141_180_4, k141_46_96, k141_102_15, k141_30_38, k141_210_3, k141_227_94, k141_41_112, k141_99_21, k141_137_12, k141_43_65